Transport in an organism or community that the file does not name
Subsystem of bin15.mdl (vicru93/Community-scale-metabolic-modelling-in-AD), a genome-scale metabolic model of an organism or community that the file does not name. It holds 43 reactions and 96 genes.
The model file names no subsystems; reactions are grouped by the subsystem or pathway that their identifiers have in BiGG, VMH, KEGG or MetaCyc, so a group may be only a fragment of its pathway.

- H2O [cytosol] + ATP [cytosol] + Galactose [extracellular space] -> ADP [cytosol] + Phosphate [cytosol] + H+ [cytosol] + Galactose [cytosol]. D-galactose transport via ABC system, encoded by bin15.fa_assembly.RAST.CDS.680_mRNA and bin15.fa_assembly.RAST.CDS.680. Rhea 30012; MetaNetX MNXR100023.
- H2O [cytosol] + ATP [cytosol] + L-methionine R-oxide [extracellular space] -> ADP [cytosol] + Phosphate [cytosol] + H+ [cytosol] + L-methionine R-oxide [cytosol]. L-methionine R-oxide transport via ABC system, encoded by bin15.fa_assembly.RAST.CDS.1588 and bin15.fa_assembly.RAST.CDS.1588_mRNA and bin15.fa_assembly.RAST.CDS.1589_mRNA and bin15.fa_assembly.RAST.CDS.1589. MetaNetX MNXR101487.
- H2O [cytosol] + ATP [cytosol] + Pb [cytosol] -> ADP [cytosol] + Phosphate [cytosol] + H+ [cytosol] + Pb [extracellular space]. Lead (Pb+2) ABC transporter, encoded by bin15.fa_assembly.RAST.CDS.887 and bin15.fa_assembly.RAST.CDS.1049 and bin15.fa_assembly.RAST.CDS.589. MetaNetX MNXR136339.
- PPi [cytosol] + H+ [cytosol] -> PPi [extracellular space] + H+ [extracellular space]. phosphate ABC transporter permease protein, encoded by bin15.fa_assembly.RAST.CDS.125 and bin15.fa_assembly.RAST.CDS.125_mRNA. MetaNetX MNXR136581.
- L-Glutamate [extracellular space] + Na+ [extracellular space] <-> L-Glutamate [cytosol] + Na+ [cytosol]. Na+/glutamate symport, encoded by bin15.fa_assembly.RAST.CDS.478 and bin15.fa_assembly.RAST.CDS.478_mRNA. MetaNetX MNXR100285.
- H2O [cytosol] + ATP [cytosol] + L-Leucine [extracellular space] -> ADP [cytosol] + Phosphate [cytosol] + H+ [cytosol] + L-Leucine [cytosol]. nonpolar-amino-acid-transporting ATPase (EC 3.6.3.22), encoded by bin15.fa_assembly.RAST.CDS.1607_mRNA and bin15.fa_assembly.RAST.CDS.231_mRNA and bin15.fa_assembly.RAST.CDS.232 and bin15.fa_assembly.RAST.CDS.1011 and bin15.fa_assembly.RAST.CDS.1607 and bin15.fa_assembly.RAST.CDS.1488_mRNA and bin15.fa_assembly.RAST.CDS.232_mRNA and bin15.fa_assembly.RAST.CDS.1011_mRNA and bin15.fa_assembly.RAST.CDS.233_mRNA and bin15.fa_assembly.RAST.CDS.1488 and bin15.fa_assembly.RAST.CDS.1489 and bin15.fa_assembly.RAST.CDS.231 and bin15.fa_assembly.RAST.CDS.233 and bin15.fa_assembly.RAST.CDS.1167 and bin15.fa_assembly.RAST.CDS.1489_mRNA and bin15.fa_assembly.RAST.CDS.1167_mRNA. MetaNetX MNXR101054.
- H+ [extracellular space] + chromate [cytosol] <-> H+ [cytosol] + chromate [extracellular space]. chromate transport out via proton antiport (EC 2.A.51.-.-), encoded by bin15.fa_assembly.RAST.CDS.1162 and bin15.fa_assembly.RAST.CDS.1162_mRNA. MetaNetX MNXR96913.
- Phosphoenolpyruvate [cytosol] + Maltose [extracellular space] <-> Pyruvate [cytosol] + maltose-6-phosphate [cytosol]. maltose transport via PEP:Pyr PTS, encoded by bin15.fa_assembly.RAST.CDS.2411. MetaNetX MNXR101363.
- H2O [cytosol] + ATP [cytosol] + Phosphate [extracellular space] -> ADP [cytosol] + 2 Phosphate [cytosol] + H+ [cytosol]. phosphate-transporting ATPase (EC 7.3.2.1, 3.6.3.27), encoded by bin15.fa_assembly.RAST.CDS.676 and bin15.fa_assembly.RAST.CDS.676_mRNA. MetaNetX MNXR102870.
- H+ [extracellular space] + Riboflavin [extracellular space] <-> H+ [cytosol] + Riboflavin [cytosol]. riboflavin transport in via proton symport, encoded by bin15.fa_assembly.RAST.CDS.1052 and bin15.fa_assembly.RAST.CDS.1052_mRNA. MetaNetX MNXR104030.
- H2O [cytosol] + ATP [cytosol] + Amylotriose [extracellular space] -> ADP [cytosol] + Phosphate [cytosol] + H+ [cytosol] + Amylotriose [cytosol]. ATP phosphohydrolase (disaccharide-importing) (EC 3.6.3.18), encoded by bin15.fa_assembly.RAST.CDS.433_mRNA and bin15.fa_assembly.RAST.CDS.156 and bin15.fa_assembly.RAST.CDS.433 and bin15.fa_assembly.RAST.CDS.156_mRNA. MetaNetX MNXR142139, MNXR138570.
- H2O [cytosol] + ATP [cytosol] + Thyminose [extracellular space] -> ADP [cytosol] + Phosphate [cytosol] + H+ [cytosol] + Thyminose [cytosol]. monosaccharide-transporting ATPase (EC 3.6.3.17), encoded by bin15.fa_assembly.RAST.CDS.1937 and bin15.fa_assembly.RAST.CDS.670 and bin15.fa_assembly.RAST.CDS.670_mRNA and bin15.fa_assembly.RAST.CDS.1937_mRNA and bin15.fa_assembly.RAST.CDS.582 and bin15.fa_assembly.RAST.CDS.582_mRNA. MetaNetX MNXR138253.
- H2O [cytosol] + ATP [cytosol] + Maltose [extracellular space] -> ADP [cytosol] + Phosphate [cytosol] + H+ [cytosol] + Maltose [cytosol]. Maltose-ABC transport (EC 3.6.3.18, 3.6.3.19), encoded by (bin15.fa_assembly.RAST.CDS.433_mRNA and bin15.fa_assembly.RAST.CDS.156 and bin15.fa_assembly.RAST.CDS.433 and bin15.fa_assembly.RAST.CDS.156_mRNA) or (bin15.fa_assembly.RAST.CDS.432_mRNA and bin15.fa_assembly.RAST.CDS.432) or (bin15.fa_assembly.RAST.CDS.1535 and bin15.fa_assembly.RAST.CDS.514 and bin15.fa_assembly.RAST.CDS.155 and bin15.fa_assembly.RAST.CDS.2243_mRNA and bin15.fa_assembly.RAST.CDS.2146 and bin15.fa_assembly.RAST.CDS.2147 and bin15.fa_assembly.RAST.CDS.1133_mRNA and bin15.fa_assembly.RAST.CDS.2243 and bin15.fa_assembly.RAST.CDS.206_mRNA and bin15.fa_assembly.RAST.CDS.2397_mRNA and bin15.fa_assembly.RAST.CDS.2354_mRNA and bin15.fa_assembly.RAST.CDS.1133 and bin15.fa_assembly.RAST.CDS.1535_mRNA and bin15.fa_assembly.RAST.CDS.2397 and bin15.fa_assembly.RAST.CDS.155_mRNA and bin15.fa_assembly.RAST.CDS.514_mRNA and bin15.fa_assembly.RAST.CDS.2146_mRNA and bin15.fa_assembly.RAST.CDS.2147_mRNA and bin15.fa_assembly.RAST.CDS.2354 and bin15.fa_assembly.RAST.CDS.206).
- H2O [cytosol] + ATP [cytosol] + BET [extracellular space] -> ADP [cytosol] + Phosphate [cytosol] + H+ [cytosol] + BET [cytosol]. Glycine betaine transport via ABC system (EC 3.A.1.12.-), encoded by bin15.fa_assembly.RAST.CDS.1859 and bin15.fa_assembly.RAST.CDS.1858. MetaNetX MNXR100314.
- H2O [cytosol] + ATP [cytosol] + L-Methionine S-oxide [extracellular space] -> ADP [cytosol] + Phosphate [cytosol] + H+ [cytosol] + L-Methionine S-oxide [cytosol]. L-methionine S-oxide transport via ABC system, encoded by bin15.fa_assembly.RAST.CDS.1588 and bin15.fa_assembly.RAST.CDS.1588_mRNA and bin15.fa_assembly.RAST.CDS.1589_mRNA and bin15.fa_assembly.RAST.CDS.1589. MetaNetX MNXR101482.
- D-Glucose [extracellular space] + Phosphoenolpyruvate [cytosol] -> Pyruvate [cytosol] + D-glucose-6-phosphate [cytosol]. D-glucose transport via PEP:Pyr PTS, encoded by bin15.fa_assembly.RAST.CDS.1872_mRNA and bin15.fa_assembly.RAST.CDS.2411 and bin15.fa_assembly.RAST.CDS.1872. MetaNetX MNXR100237.
- Phosphate [extracellular space] + 3 Na+ [extracellular space] -> Phosphate [cytosol] + 3 Na+ [cytosol]. phosphate transport in/out via three Na+ symporter (EC 2.A.58.-.-), encoded by bin15.fa_assembly.RAST.CDS.922 and bin15.fa_assembly.RAST.CDS.922_mRNA and bin15.fa_assembly.RAST.CDS.593 and bin15.fa_assembly.RAST.CDS.593_mRNA. MetaNetX MNXR102874.
- Mg [cytosol] <-> Mg [extracellular space]. magnesium transport in/out via permease (no H+) (EC 1.A.35.-.-), encoded by bin15.fa_assembly.RAST.CDS.174_mRNA and bin15.fa_assembly.RAST.CDS.174. MetaNetX MNXR101507.
- H2O [cytosol] + ATP [cytosol] + BIOT [extracellular space] -> ADP [cytosol] + Phosphate [cytosol] + H+ [cytosol] + BIOT [cytosol]. Biotin ABC transporter, encoded by bin15.fa_assembly.RAST.CDS.1300_mRNA and bin15.fa_assembly.RAST.CDS.1300. MetaNetX MNXR134811.
- H2O [cytosol] + ATP [cytosol] + Vitamin B12 [extracellular space] -> ADP [cytosol] + Phosphate [cytosol] + H+ [cytosol] + Vitamin B12 [cytosol]. Vitamin ABC transport, encoded by bin15.fa_assembly.RAST.CDS.2334 and bin15.fa_assembly.RAST.CDS.2335. MetaNetX MNXR125940.
- H2O [cytosol] + ATP [cytosol] + L-Valine [extracellular space] -> ADP [cytosol] + Phosphate [cytosol] + H+ [cytosol] + L-Valine [cytosol]. nonpolar-amino-acid-transporting ATPase (EC 3.6.3.22), encoded by bin15.fa_assembly.RAST.CDS.1607_mRNA and bin15.fa_assembly.RAST.CDS.231_mRNA and bin15.fa_assembly.RAST.CDS.232 and bin15.fa_assembly.RAST.CDS.1011 and bin15.fa_assembly.RAST.CDS.1607 and bin15.fa_assembly.RAST.CDS.1488_mRNA and bin15.fa_assembly.RAST.CDS.232_mRNA and bin15.fa_assembly.RAST.CDS.1011_mRNA and bin15.fa_assembly.RAST.CDS.233_mRNA and bin15.fa_assembly.RAST.CDS.1488 and bin15.fa_assembly.RAST.CDS.1489 and bin15.fa_assembly.RAST.CDS.231 and bin15.fa_assembly.RAST.CDS.233 and bin15.fa_assembly.RAST.CDS.1167 and bin15.fa_assembly.RAST.CDS.1489_mRNA and bin15.fa_assembly.RAST.CDS.1167_mRNA. MetaNetX MNXR105187.
- H2O [cytosol] + ATP [cytosol] + Maltohexaose [extracellular space] -> ADP [cytosol] + Phosphate [cytosol] + H+ [cytosol] + Maltohexaose [cytosol]. maltohexaose transport via ABC system (periplasm), encoded by bin15.fa_assembly.RAST.CDS.433_mRNA and bin15.fa_assembly.RAST.CDS.156 and bin15.fa_assembly.RAST.CDS.433 and bin15.fa_assembly.RAST.CDS.156_mRNA. MetaNetX MNXR138566.
- Co2+ [cytosol] <-> Co2+ [extracellular space]. cobalt (Co+2) transport via diffusion (extracellular to periplasm), encoded by bin15.fa_assembly.RAST.CDS.174_mRNA and bin15.fa_assembly.RAST.CDS.174. Rhea 32780; MetaNetX MNXR96821.
- Zn2+ [extracellular space] + H+ [extracellular space] <-> Zn2+ [cytosol] + H+ [cytosol]. Zn2+:proton symport, encoded by bin15.fa_assembly.RAST.CDS.2201_mRNA and bin15.fa_assembly.RAST.CDS.1361_mRNA and bin15.fa_assembly.RAST.CDS.1361 and bin15.fa_assembly.RAST.CDS.2201.
- H+ [extracellular space] + Tetrathionate [extracellular space] <-> H+ [cytosol] + Tetrathionate [cytosol]. Tetrathionate transport in via proton symport, no gene assigned. MetaNetX MNXR135015.
- Formate [extracellular space] + H+ [extracellular space] <-> Formate [cytosol] + H+ [cytosol]. formate transport in via proton symport, no gene assigned. MetaNetX MNXR99621.
- BDOH [cytosol] <-> BDOH [extracellular space]. (R,R)-butanediol transport, no gene assigned. MetaNetX MNXR136615.
- n-Butanol [cytosol] <-> n-Butanol [extracellular space]. TrnRxn_cpd03662, no gene assigned.
- H+ [extracellular space] + D-Lactate [extracellular space] <-> H+ [cytosol] + D-Lactate [cytosol]. D-lactate transport via proton symport (periplasm), no gene assigned. MetaNetX MNXR97838.
- H2S [cytosol] <-> H2S [extracellular space]. h2s transport (periplasm), no gene assigned. MetaNetX MNXR100494.
- H+ [extracellular space] + 4-Hydroxybenzoate [extracellular space] -> 4-Hydroxybenzoate [cytosol] + H+ [cytosol]. 4-Hydroxybenzoate transport via proton symport, no gene assigned. MetaNetX MNXR105109.
- AMP [extracellular space] + H+ [extracellular space] -> AMP [cytosol] + H+ [cytosol]. AMP transport in/out via proton symport, no gene assigned. MetaNetX MNXR95831.
- H+ [cytosol] + 5-Methylthio-D-ribose [cytosol] -> H+ [extracellular space] + 5-Methylthio-D-ribose [extracellular space]. 5-Methylthio-D-ribose transport in/out via proton symport, no gene assigned. MetaNetX MNXR137957.
- GSH [extracellular space] + H+ [extracellular space] -> GSH [cytosol] + H+ [cytosol]. Glutathione transport via proton symport, no gene assigned. MetaNetX MNXR137062.
- H2O [cytosol] + ATP [cytosol] + Sulfate [extracellular space] -> ADP [cytosol] + Phosphate [cytosol] + Sulfate [cytosol] + H+ [cytosol]. sulfate-transporting ATPase (EC 3.6.3.25), no gene assigned.
- H2O [cytosol] + ATP [cytosol] + Mn2+ [extracellular space] -> ADP [cytosol] + Phosphate [cytosol] + Mn2+ [cytosol] + H+ [cytosol]. ABC-type manganese permease complex (EC 3.6.3.35), no gene assigned. Rhea 17366; MetaNetX MNXR101680.
- Ca2+ [extracellular space] + H+ [extracellular space] + Citrate [extracellular space] -> Ca2+ [cytosol] + H+ [cytosol] + Citrate [cytosol]. citrate-Ca2+:H+ symporter, no gene assigned. MetaNetX MNXR96744.
- H+ [extracellular space] + Folate [extracellular space] -> H+ [cytosol] + Folate [cytosol]. folate transport via proton simport, no gene assigned. MetaNetX MNXR99612.
- H+ [extracellular space] + GMP [extracellular space] -> H+ [cytosol] + GMP [cytosol]. GMP transport via proton symport, no gene assigned. MetaNetX MNXR100385.
- H2O [cytosol] + ATP [cytosol] + Cu2+ [extracellular space] -> ADP [cytosol] + Phosphate [cytosol] + Cu2+ [cytosol] + H+ [cytosol]. Copper transport via ABC system, encoded by bin15.fa_assembly.RAST.CDS.1453 and bin15.fa_assembly.RAST.CDS.887 and bin15.fa_assembly.RAST.CDS.1049 and bin15.fa_assembly.RAST.CDS.1453_mRNA and bin15.fa_assembly.RAST.CDS.589. MetaNetX MNXR96952.
- H2O [cytosol] + ATP [cytosol] + Cu2+ [cytosol] -> ADP [cytosol] + Phosphate [cytosol] + Cu2+ [extracellular space] + H+ [cytosol]. Copper-transporting ATPase (EC 3.6.3.-, 3.6.3.4), encoded by bin15.fa_assembly.RAST.CDS.1453 and bin15.fa_assembly.RAST.CDS.887 and bin15.fa_assembly.RAST.CDS.1049 and bin15.fa_assembly.RAST.CDS.1453_mRNA and bin15.fa_assembly.RAST.CDS.589. MetaNetX MNXR96950.
- H2O [cytosol] + ATP [cytosol] + D-Ribose [extracellular space] -> ADP [cytosol] + Phosphate [cytosol] + H+ [cytosol] + D-Ribose [cytosol]. monosaccharide-transporting ATPase (EC 3.6.3.17), encoded by bin15.fa_assembly.RAST.CDS.751 and bin15.fa_assembly.RAST.CDS.1937 and bin15.fa_assembly.RAST.CDS.87 and bin15.fa_assembly.RAST.CDS.87_mRNA and bin15.fa_assembly.RAST.CDS.670 and bin15.fa_assembly.RAST.CDS.2214_mRNA and bin15.fa_assembly.RAST.CDS.2380_mRNA and bin15.fa_assembly.RAST.CDS.670_mRNA and bin15.fa_assembly.RAST.CDS.2380 and bin15.fa_assembly.RAST.CDS.2214 and bin15.fa_assembly.RAST.CDS.1937_mRNA and bin15.fa_assembly.RAST.CDS.582 and bin15.fa_assembly.RAST.CDS.582_mRNA and bin15.fa_assembly.RAST.CDS.751_mRNA. MetaNetX MNXR104034.
- H2O [cytosol] + ATP [cytosol] + D-Ribose [cytosol] -> ADP [cytosol] + Phosphate [cytosol] + H+ [cytosol] + D-Ribose [extracellular space]. D-ribose transport out via ABC system (EC 3.A.1.2.-), encoded by bin15.fa_assembly.RAST.CDS.1937 and bin15.fa_assembly.RAST.CDS.670 and bin15.fa_assembly.RAST.CDS.670_mRNA and bin15.fa_assembly.RAST.CDS.1937_mRNA and bin15.fa_assembly.RAST.CDS.582 and bin15.fa_assembly.RAST.CDS.582_mRNA. MetaNetX MNXR104035.